One subsystem of Lactobacillus jensenii 208-1 (Tjmoutinho/Lactobacillus), a genome-scale metabolic model of Lactobacillus jensenii: 7 reactions and 13 genes.
The model file names no subsystems; reactions are grouped by the subsystem or pathway that their identifiers have in BiGG, VMH, KEGG or MetaCyc, so a group may be only a fragment of its pathway.

- ATP + N-Ribosylnicotinamide <=> ADP + H+ + Nicotinamide ribonucleotide in the cytosol. ATP:N-ribosylnicotinamide 5'-phosphotransferase (EC 2.7.1.22), encoded by 596326_._3_._peg_._1231 or 596326_._3_._peg_._2885.
- ATP + Nicotinamide ribonucleotide <=> NAD + PPi in the cytosol. ATP:nicotinamide-nucleotide adenylyltransferase (EC 2.7.7.1, 2.7.7.18), encoded by 596326_._3_._peg_._2667 or 596326_._3_._peg_._2705.
- ATP + NAD <=> NADP + ADP + H+ in the cytosol. ATP:NAD+ 2'-phosphotransferase (EC 2.7.1.23), encoded by 596326_._3_._peg_._110 or 596326_._3_._peg_._386.
- H+ + PRPP + Quinolinate => CO2 + PPi + Nicotinate ribonucleotide in the cytosol. Nicotinate-nucleotide:pyrophosphate phosphoribosyltransferase (carboxylating) (EC 2.4.2.19), encoded by 596326_._3_._peg_._189 or 596326_._3_._peg_._190 or 596326_._3_._peg_._2296.
- ATP + Nicotinate ribonucleotide <=> PPi + Deamido-NAD in the cytosol. ATP:nicotinamide-nucleotide adenylyltransferase (EC 2.7.7.1, 2.7.7.18), encoded by (596326_._3_._peg_._2667 or 596326_._3_._peg_._2705) or (596326_._3_._peg_._2667 or 596326_._3_._peg_._2705).
- ATP + NH3 + Deamido-NAD => NAD + PPi + AMP + 2 H+ in the cytosol. deamido-NAD+:ammonia ligase (AMP-forming) (EC 6.3.1.5, 6.3.5.1), encoded by 596326_._3_._peg_._542 or 596326_._3_._peg_._706.
- PPi + Nicotinate ribonucleotide <=> PRPP + Niacin in the cytosol. Nicotinate D-ribonucleotide:diphosphate phosphoribosyltransferase (EC 2.4.2.11), encoded by 596326_._3_._peg_._543 or 596326_._3_._peg_._707.

Genes: 596326_._3_._peg_._189, 596326_._3_._peg_._190, 596326_._3_._peg_._2296, 596326_._3_._peg_._2667, 596326_._3_._peg_._2705, 596326_._3_._peg_._543, 596326_._3_._peg_._707, 596326_._3_._peg_._1231, 596326_._3_._peg_._2885, 596326_._3_._peg_._110, 596326_._3_._peg_._386, 596326_._3_._peg_._542, 596326_._3_._peg_._706

Subsystem: Nicotinate and nicotinamide metabolism